# Cardiolipin Biosynthesis CL(a-13:0/i-19:0/i-19:0/i-13:0)[rac] (SMP0524173)

Organism: Mus musculus
Category: Metabolite Pathway / Metabolic

## Description
Cardiolipin (CL) is an important component of the inner mitochondrial membrane where it constitutes about 20% of the total lipid composition. It is essential for the optimal function of numerous enzymes that are involved in mitochondrial energy metabolism (Wikipedia). Cardiolipin biosynthesis occurs mainly in the mitochondria, but there also exists an alternative synthesis route for CDP-diacylglycerol that takes place in the endoplasmic reticulum. This second route may supplement this pathway. All membrane-localized enzymes are coloured dark green in the image. First, dihydroxyacetone phosphate (or glycerone phosphate) from glycolysis is used by the cytosolic enzyme glycerol-3-phosphate dehydrogenase [NAD(+)] to synthesize sn-glycerol 3-phosphate. Second, the mitochondrial outer membrane enzyme glycerol-3-phosphate acyltransferase esterifies an acyl-group to the sn-1 position of sn-glycerol 3-phosphate to form 1-acyl-sn-glycerol 3-phosphate (lysophosphatidic acid or LPA). Third, the enzyme 1-acyl-sn-glycerol-3-phosphate acyltransferase converts LPA into phosphatidic acid (PA or 1,2-diacyl-sn-glycerol 3-phosphate) by esterifying an acyl-group to the sn-2 position of the glycerol backbone. PA is then transferred to the inner mitochondrial membrane to continue cardiolipin synthesis. Fourth, magnesium-dependent phosphatidate cytidylyltransferase catalyzes the conversion of PA into CDP-diacylglycerol. Fifth, CDP-diacylglycerol--glycerol-3-phosphate 3-phosphatidyltransferase synthesizes phosphatidylglycerophosphate (PGP). Sixth, phosphatidylglycerophosphatase and protein-tyrosine phosphatase dephosphorylates PGP to form phosphatidylglycerol (PG). Last, cardiolipin synthase catalyzes the synthesis of cardiolipin by transferring a phosphatidyl group from a second CDP-diacylglycerol to PG. It requires a divalent metal cation cofactor.

## References
PMID 3027100, PMID 3755721, PMID 3015943, PMID 1721057, PMID 16682971, PMID 16141072